Pathway: Biosynthesis of amino acids - Halohasta litchfieldiae
KEGG pathway hae01230
Organism: Halohasta litchfieldiae (Prokaryotes > Archaea > Methanobacteriota > Halohasta)
Projected from a reference pathway through KEGG orthologs, so not all of it need apply to this organism.
Only part of this genome's gene assignments is listed here.
Class: Pathway map

## Valine/isoleucine biosynthesis, pyruvate => valine / 2-oxobutanoate => isoleucine (module M00019, complete in this genome)
1. Pyruvate => (S)-2-Acetolactate. (S)-2-Acetolactate + CO2 <=> 2 Pyruvate (R00226, EC 2.2.1.6). Catalysed by acetolactate synthase I/II/III large subunit: halTADL_0360, halTADL_2932; acetolactate synthase I/III small subunit: halTADL_0361.
2. (S)-2-Acetolactate <=> 3-Hydroxy-3-methyl-2-oxobutanoic acid (R05071, EC 1.1.1.86). Catalysed by ketol-acid reductoisomerase: halTADL_0362.
3. 3-Hydroxy-3-methyl-2-oxobutanoic acid => (R)-2,3-Dihydroxy-3-methylbutanoate. (R)-2,3-Dihydroxy-3-methylbutanoate + NADP+ <=> 3-Hydroxy-3-methyl-2-oxobutanoic acid + NADPH + H+ (R04440, EC 1.1.1.86). Catalysed by ketol-acid reductoisomerase: halTADL_0362.
- Alternative to steps 2-3: (S)-2-Acetolactate => (R)-2,3-Dihydroxy-3-methylbutanoate. (R)-2,3-Dihydroxy-3-methylbutanoate + NADP+ <=> (S)-2-Acetolactate + NADPH + H+ (R04439, EC 1.1.1.86). Catalysed by ketol-acid reductoisomerase: halTADL_0362.
4. (R)-2,3-Dihydroxy-3-methylbutanoate => 3-Methyl-2-oxobutanoic acid. (R)-2,3-Dihydroxy-3-methylbutanoate <=> 3-Methyl-2-oxobutanoic acid + H2O (R04441, EC 4.2.1.9). Catalysed by dihydroxy-acid dehydratase: halTADL_2417.
5. 3-Methyl-2-oxobutanoic acid <=> L-Valine. L-Valine + 2-Oxoglutarate <=> 3-Methyl-2-oxobutanoic acid + L-Glutamate (R01214, EC 2.6.1.42). Catalysed by branched-chain amino acid aminotransferase: halTADL_0931, halTADL_1961.
6. New starting compound: 2-Oxobutanoate => (S)-2-Aceto-2-hydroxybutanoate. Pyruvate + 2-Oxobutanoate <=> (S)-2-Aceto-2-hydroxybutanoate + CO2 (R08648, EC 2.2.1.6). Catalysed by acetolactate synthase I/II/III large subunit: halTADL_0360, halTADL_2932; acetolactate synthase I/III small subunit: halTADL_0361.
7. (S)-2-Aceto-2-hydroxybutanoate <=> (R)-3-Hydroxy-3-methyl-2-oxopentanoate (R05069, EC 1.1.1.86). Catalysed by ketol-acid reductoisomerase: halTADL_0362.
8. (R)-3-Hydroxy-3-methyl-2-oxopentanoate => (R)-2,3-Dihydroxy-3-methylpentanoate. (R)-2,3-Dihydroxy-3-methylpentanoate + NADP+ <=> (R)-3-Hydroxy-3-methyl-2-oxopentanoate + NADPH + H+ (R05068, EC 1.1.1.86). Catalysed by ketol-acid reductoisomerase: halTADL_0362.
9. (R)-2,3-Dihydroxy-3-methylpentanoate => (S)-3-Methyl-2-oxopentanoic acid. (R)-2,3-Dihydroxy-3-methylpentanoate <=> (S)-3-Methyl-2-oxopentanoic acid + H2O (R05070, EC 4.2.1.9). Catalysed by dihydroxy-acid dehydratase: halTADL_2417.
10. (S)-3-Methyl-2-oxopentanoic acid <=> L-Isoleucine. L-Isoleucine + 2-Oxoglutarate <=> (S)-3-Methyl-2-oxopentanoic acid + L-Glutamate (R02199, EC 2.6.1.42). Catalysed by branched-chain amino acid aminotransferase: halTADL_0931, halTADL_1961.

## Glycolysis, core module involving three-carbon compounds (module M00002, complete in this genome)
1. Glycerone phosphate <=> D-Glyceraldehyde 3-phosphate. D-Glyceraldehyde 3-phosphate <=> Glycerone phosphate (R01015, EC 5.3.1.1). Catalysed by triosephosphate isomerase (TIM): halTADL_2532.
2. D-Glyceraldehyde 3-phosphate <=> 3-Phospho-D-glyceroyl phosphate. D-Glyceraldehyde 3-phosphate + Orthophosphate + NAD+ <=> 3-Phospho-D-glyceroyl phosphate + NADH + H+ (R01061, EC 1.2.1.12, 1.2.1.59). Catalysed by glyceraldehyde 3-phosphate dehydrogenase (phosphorylating): halTADL_0817; glyceraldehyde-3-phosphate dehydrogenase (NAD(P)+) (phosphorylating): halTADL_0684, halTADL_1211. Alternatively: D-Glyceraldehyde 3-phosphate + Orthophosphate + NADP+ <=> 3-Phospho-D-glyceroyl phosphate + NADPH + H+ (R01063, EC 1.2.1.59). Catalysed by glyceraldehyde-3-phosphate dehydrogenase (NAD(P)+) (phosphorylating): halTADL_0684, halTADL_1211.
3. 3-Phospho-D-glyceroyl phosphate <=> 3-Phospho-D-glycerate. ATP + 3-Phospho-D-glycerate <=> ADP + 3-Phospho-D-glyceroyl phosphate (R01512, EC 2.7.2.3). Catalysed by phosphoglycerate kinase: halTADL_0816.
4. 3-Phospho-D-glycerate <=> 2-Phospho-D-glycerate. 2-Phospho-D-glycerate <=> 3-Phospho-D-glycerate (R01518, EC 5.4.2.11, 5.4.2.12). Catalysed by 2,3-bisphosphoglycerate-independent phosphoglycerate mutase: halTADL_0337; 2,3-bisphosphoglycerate-dependent phosphoglycerate mutase: halTADL_2190.
5. 2-Phospho-D-glycerate <=> Phosphoenolpyruvate. 2-Phospho-D-glycerate <=> Phosphoenolpyruvate + H2O (R00658, EC 4.2.1.11). Catalysed by enolase 1/2/3: halTADL_2780.
6. Phosphoenolpyruvate => Pyruvate. ATP + Pyruvate <=> ADP + Phosphoenolpyruvate (R00200, EC 2.7.1.40). Catalysed by pyruvate kinase: halTADL_0792, halTADL_3014.

## Tryptophan biosynthesis, chorismate => tryptophan (module M00023, complete in this genome)
1. Chorismate => Anthranilate. Chorismate + Ammonia <=> Anthranilate + Pyruvate + H2O (R00985, EC 4.1.3.27). Catalysed by anthranilate synthase component I: halTADL_0887, halTADL_0933; anthranilate synthase component II: halTADL_0886, halTADL_0932. Alternatively: Chorismate + L-Glutamine <=> Anthranilate + Pyruvate + L-Glutamate (R00986, EC 4.1.3.27). Catalysed by anthranilate synthase component I: halTADL_0887, halTADL_0933; anthranilate synthase component II: halTADL_0886, halTADL_0932.
2. Anthranilate => N-(5-Phospho-D-ribosyl)anthranilate. N-(5-Phospho-D-ribosyl)anthranilate + Diphosphate <=> Anthranilate + 5-Phospho-alpha-D-ribose 1-diphosphate (R01073, EC 2.4.2.18). Catalysed by anthranilate phosphoribosyltransferase: halTADL_0889, halTADL_3066.
3. N-(5-Phospho-D-ribosyl)anthranilate <=> 1-(2-Carboxyphenylamino)-1-deoxy-D-ribulose 5-phosphate (R03509, EC 5.3.1.24). Catalysed by phosphoribosylanthranilate isomerase: halTADL_0888.
4. 1-(2-Carboxyphenylamino)-1-deoxy-D-ribulose 5-phosphate => Indoleglycerol phosphate. 1-(2-Carboxyphenylamino)-1-deoxy-D-ribulose 5-phosphate <=> Indoleglycerol phosphate + CO2 + H2O (R03508, EC 4.1.1.48). Catalysed by indole-3-glycerol phosphate synthase: halTADL_0578.
5. Indoleglycerol phosphate => L-Tryptophan. L-Serine + Indoleglycerol phosphate <=> L-Tryptophan + D-Glyceraldehyde 3-phosphate + H2O (R02722, EC 4.2.1.20). Catalysed by tryptophan synthase alpha chain: halTADL_0576; tryptophan synthase beta chain: halTADL_0577.

## Threonine biosynthesis, aspartate => homoserine => threonine (module M00018, complete in this genome)
1. L-Aspartate => 4-Phospho-L-aspartate. ATP + L-Aspartate <=> ADP + 4-Phospho-L-aspartate (R00480, EC 2.7.2.4). Catalysed by aspartate kinase: halTADL_1916.
2. 4-Phospho-L-aspartate => L-Aspartate 4-semialdehyde. L-Aspartate 4-semialdehyde + Orthophosphate + NADP+ <=> 4-Phospho-L-aspartate + NADPH + H+ (R02291, EC 1.2.1.11). Catalysed by aspartate-semialdehyde dehydrogenase: halTADL_0714.
3. L-Aspartate 4-semialdehyde => L-Homoserine. L-Homoserine + NAD+ <=> L-Aspartate 4-semialdehyde + NADH + H+ (R01773, EC 1.1.1.3). Catalysed by homoserine dehydrogenase: halTADL_0649. Alternatively: L-Homoserine + NADP+ <=> L-Aspartate 4-semialdehyde + NADPH + H+ (R01775, EC 1.1.1.3). Catalysed by homoserine dehydrogenase: halTADL_0649.
4. L-Homoserine => O-Phospho-L-homoserine. ATP + L-Homoserine <=> ADP + O-Phospho-L-homoserine (R01771, EC 2.7.1.39). Catalysed by homoserine kinase: halTADL_3360.
5. O-Phospho-L-homoserine => L-Threonine. O-Phospho-L-homoserine + H2O <=> L-Threonine + Orthophosphate (R01466, EC 4.2.3.1). Catalysed by threonine synthase: halTADL_0947, halTADL_2266.

## Ornithine biosynthesis, mediated by LysW, glutamate => ornithine (module M00763, complete in this genome)
1. L-Glutamate => LysW-L-glutamate. L-Glutamate + alpha-Aminoadipate carrier protein LysW + ATP <=> LysW-L-glutamate + ADP + Orthophosphate (R10929, EC 6.3.2.60). Catalysed by glutamate---[amino group carrier protein] ligase: halTADL_1873.
2. LysW-L-glutamate => LysW-L-glutamyl 5-phosphate. LysW-L-glutamate + ATP <=> LysW-L-glutamyl 5-phosphate + ADP (R10930, EC 2.7.2.19). Catalysed by [amino group carrier protein]-L-2-aminoadipate/L-glutamate 6-kinase: halTADL_1875.
3. LysW-L-glutamyl 5-phosphate => LysW-L-glutamate 5-semialdehyde. LysW-L-glutamyl 5-phosphate + NADPH + H+ <=> LysW-L-glutamate 5-semialdehyde + NADP+ + Orthophosphate (R10931, EC 1.2.1.106). Catalysed by [amino group carrier protein]-6-phospho-L-2-aminoadipate/5-phospho-L-glutamate reductase: halTADL_1874.
4. LysW-L-glutamate 5-semialdehyde => LysW-L-ornithine. LysW-L-glutamate 5-semialdehyde + L-Glutamate <=> LysW-L-ornithine + 2-Oxoglutarate (R10932, EC 2.6.1.-). Catalysed by [amino-group carrier protein]-gamma-(L-lysyl/L-ornithyl)-L-glutamate aminotransferase: halTADL_1876.
5. LysW-L-ornithine => L-Ornithine. LysW-L-ornithine + H2O <=> L-Ornithine + alpha-Aminoadipate carrier protein LysW (R10933, EC 3.5.1.132). Catalysed by [amino group carrier protein]-lysine/ornithine hydrolase: halTADL_1877.

## Isoleucine biosynthesis, pyruvate => 2-oxobutanoate (module M00535, complete in this genome)
1. Pyruvate => (R)-2-Methylmalate. Acetyl-CoA + Pyruvate + H2O <=> (R)-2-Methylmalate + CoA (R07399, EC 2.3.3.21). Catalysed by (R)-citramalate synthase: halTADL_1156.
2. (R)-2-Methylmalate => 2-Methylmaleate. (R)-2-Methylmalate <=> 2-Methylmaleate + H2O (R03896, EC 4.2.1.35). Catalysed by 3-isopropylmalate/(R)-2-methylmalate dehydratase large subunit: halTADL_0364; 3-isopropylmalate/(R)-2-methylmalate dehydratase small subunit: halTADL_0365.
3. 2-Methylmaleate => D-erythro-3-Methylmalate. 2-Methylmaleate + H2O <=> D-erythro-3-Methylmalate (R03898, EC 4.2.1.35). Catalysed by 3-isopropylmalate/(R)-2-methylmalate dehydratase large subunit: halTADL_0364; 3-isopropylmalate/(R)-2-methylmalate dehydratase small subunit: halTADL_0365.
4. D-erythro-3-Methylmalate => 2-Oxobutanoate. 2-Oxobutanoate + CO2 + NADH + H+ <=> D-erythro-3-Methylmalate + NAD+ (R00994, EC 1.1.1.85). Catalysed by 3-isopropylmalate dehydrogenase: halTADL_0366.

## Citrate cycle, first carbon oxidation, oxaloacetate => 2-oxoglutarate (module M00010, complete in this genome)
1. Oxaloacetate + Acetyl-CoA => Citrate. Citrate + CoA <=> Acetyl-CoA + H2O + Oxaloacetate (R00351, EC 2.3.3.1, 2.3.3.5). Catalysed by citrate synthase: halTADL_0686, halTADL_0824.
2. Citrate => Isocitrate. Citrate <=> cis-Aconitate + H2O (R01325, EC 4.2.1.3). Catalysed by aconitate hydratase: halTADL_2902. Then: Isocitrate <=> cis-Aconitate + H2O (R01900, EC 4.2.1.3). Catalysed by aconitate hydratase: halTADL_2902. Alternatively: Citrate <=> Isocitrate (R01324, EC 4.2.1.3). Catalysed by aconitate hydratase: halTADL_2902.
3. Isocitrate => 2-Oxoglutarate. Isocitrate + NADP+ <=> Oxalosuccinate + NADPH + H+ (R01899, EC 1.1.1.42). Catalysed by isocitrate dehydrogenase: halTADL_0758. Then: Oxalosuccinate <=> 2-Oxoglutarate + CO2 (R00268, EC 1.1.1.42). Catalysed by isocitrate dehydrogenase: halTADL_0758. Alternatively: Isocitrate + NADP+ <=> 2-Oxoglutarate + CO2 + NADPH + H+ (R00267, EC 1.1.1.42). Catalysed by isocitrate dehydrogenase: halTADL_0758.

## Proline biosynthesis, glutamate => proline (module M00015, complete in this genome)
1. L-Glutamate => L-Glutamyl 5-phosphate. ATP + L-Glutamate <=> ADP + L-Glutamyl 5-phosphate (R00239, EC 2.7.2.11). Catalysed by glutamate 5-kinase: halTADL_2359.
2. L-Glutamyl 5-phosphate => L-Glutamate 5-semialdehyde. L-Glutamate 5-semialdehyde + Orthophosphate + NADP+ <=> L-Glutamyl 5-phosphate + NADPH + H+ (R03313, EC 1.2.1.41). Catalysed by glutamate-5-semialdehyde dehydrogenase: halTADL_2358.
3. L-Glutamate 5-semialdehyde => (S)-1-Pyrroline-5-carboxylate. L-Glutamate 5-semialdehyde <=> (S)-1-Pyrroline-5-carboxylate + H2O (R03314). Non-enzymatic.
4. (S)-1-Pyrroline-5-carboxylate => L-Proline. L-Proline + NADP+ <=> (S)-1-Pyrroline-5-carboxylate + NADPH + H+ (R01251, EC 1.5.1.2). Catalysed by pyrroline-5-carboxylate reductase: halTADL_2360.

## Arginine biosynthesis, ornithine => arginine (module M00844, complete in this genome)
1. Carbamoyl phosphate + L-Ornithine => L-Citrulline. Carbamoyl phosphate + L-Ornithine <=> Orthophosphate + L-Citrulline (R01398, EC 2.1.3.3). Catalysed by ornithine carbamoyltransferase: halTADL_1878.
2. L-Citrulline + L-Aspartate => N-(L-Arginino)succinate. ATP + L-Citrulline + L-Aspartate <=> AMP + Diphosphate + N-(L-Arginino)succinate (R01954, EC 6.3.4.5). Catalysed by argininosuccinate synthase: halTADL_1870.
3. N-(L-Arginino)succinate => L-Arginine + Fumarate. N-(L-Arginino)succinate <=> Fumarate + L-Arginine (R01086, EC 4.3.2.1). Catalysed by argininosuccinate lyase: halTADL_1871.

## Cysteine biosynthesis, serine => cysteine (module M00021, complete in this genome)
1. L-Serine => O-Acetyl-L-serine. L-Serine + Acetyl-CoA <=> O-Acetyl-L-serine + CoA (R00586, EC 2.3.1.30). Catalysed by serine O-acetyltransferase: halTADL_1823.
2. O-Acetyl-L-serine + Hydrogen sulfide => L-Cysteine. O-Acetyl-L-serine + Hydrogen sulfide <=> L-Cysteine + Acetate (R00897, EC 2.5.1.47). Catalysed by cysteine synthase: halTADL_1755.

## Lysine biosynthesis, succinyl-DAP pathway, aspartate => lysine (module M00016, partly present)
1. L-Aspartate => 4-Phospho-L-aspartate. Reaction R00480 (halTADL_1916), as in step 1 of module M00018.
2. 4-Phospho-L-aspartate => L-Aspartate 4-semialdehyde. Reaction R02291 (halTADL_0714), as in step 2 of module M00018.
3. L-Aspartate 4-semialdehyde => (2S,4S)-4-Hydroxy-2,3,4,5-tetrahydrodipicolinate. L-Aspartate 4-semialdehyde + Pyruvate <=> (2S,4S)-4-Hydroxy-2,3,4,5-tetrahydrodipicolinate + H2O (R10147, EC 4.3.3.7). Catalysed by 4-hydroxy-tetrahydrodipicolinate synthase: halTADL_0277.
4. (2S,4S)-4-Hydroxy-2,3,4,5-tetrahydrodipicolinate => 2,3,4,5-Tetrahydrodipicolinate. 2,3,4,5-Tetrahydrodipicolinate + NAD+ + H2O <=> (2S,4S)-4-Hydroxy-2,3,4,5-tetrahydrodipicolinate + NADH + H+ (R04198, EC 1.17.1.8). Catalysed by 4-hydroxy-tetrahydrodipicolinate reductase: halTADL_0278. Alternatively: 2,3,4,5-Tetrahydrodipicolinate + NADP+ + H2O <=> (2S,4S)-4-Hydroxy-2,3,4,5-tetrahydrodipicolinate + NADPH + H+ (R04199, EC 1.17.1.8). Catalysed by 4-hydroxy-tetrahydrodipicolinate reductase: halTADL_0278.
5. 2,3,4,5-Tetrahydrodipicolinate => N-Succinyl-2-L-amino-6-oxoheptanedioate. Succinyl-CoA + 2,3,4,5-Tetrahydrodipicolinate + H2O <=> CoA + N-Succinyl-2-L-amino-6-oxoheptanedioate (R04365, EC 2.3.1.117). Catalysed by 2,3,4,5-tetrahydropyridine-2,6-dicarboxylate N-succinyltransferase: halTADL_0281.
6. N-Succinyl-2-L-amino-6-oxoheptanedioate => N-Succinyl-LL-2,6-diaminoheptanedioate. Reaction R04475.
7. N-Succinyl-LL-2,6-diaminoheptanedioate => LL-2,6-Diaminoheptanedioate. N-Succinyl-LL-2,6-diaminoheptanedioate + H2O <=> Succinate + LL-2,6-Diaminoheptanedioate (R02734, EC 3.5.1.18). Catalysed by succinyl-diaminopimelate desuccinylase: halTADL_2857.
8. LL-2,6-Diaminoheptanedioate <=> meso-2,6-Diaminoheptanedioate (R02735, EC 5.1.1.7). Catalysed by diaminopimelate epimerase: halTADL_0282.
9. meso-2,6-Diaminoheptanedioate => L-Lysine. meso-2,6-Diaminoheptanedioate <=> L-Lysine + CO2 (R00451, EC 4.1.1.20). Catalysed by diaminopimelate decarboxylase: halTADL_0284.

## Histidine biosynthesis, PRPP => histidine (module M00026, partly present)
1. 5-Phospho-alpha-D-ribose 1-diphosphate => 1-(5-Phospho-D-ribosyl)-ATP. 1-(5-Phospho-D-ribosyl)-ATP + Diphosphate <=> ATP + 5-Phospho-alpha-D-ribose 1-diphosphate (R01071, EC 2.4.2.17). Catalysed by ATP phosphoribosyltransferase: halTADL_1729.
2. 1-(5-Phospho-D-ribosyl)-ATP => Phosphoribosyl-AMP. 1-(5-Phospho-D-ribosyl)-ATP + H2O <=> Phosphoribosyl-AMP + Diphosphate (R04035, EC 3.6.1.31). Catalysed by phosphoribosyl-ATP pyrophosphohydrolase: halTADL_2074.
3. Phosphoribosyl-AMP => 5-(5-Phospho-D-ribosylaminoformimino)-1-(5-phosphoribosyl)-imidazole-4-carboxamide. Phosphoribosyl-AMP + H2O <=> 5-(5-Phospho-D-ribosylaminoformimino)-1-(5-phosphoribosyl)-imidazole-4-carboxamide (R04037, EC 3.5.4.19). Catalysed by phosphoribosyl-AMP cyclohydrolase: halTADL_2139.
4. 5-(5-Phospho-D-ribosylaminoformimino)-1-(5-phosphoribosyl)-imidazole-4-carboxamide <=> N-(5'-Phospho-D-1'-ribulosylformimino)-5-amino-1-(5''-phospho-D-ribosyl)-4-imidazolecarboxamide (R04640, EC 5.3.1.16). Catalysed by phosphoribosylformimino-5-aminoimidazole carboxamide ribotide isomerase: halTADL_1799.
5. N-(5'-Phospho-D-1'-ribulosylformimino)-5-amino-1-(5''-phospho-D-ribosyl)-4-imidazolecarboxamide => D-erythro-1-(Imidazol-4-yl)glycerol 3-phosphate. N-(5'-Phospho-D-1'-ribulosylformimino)-5-amino-1-(5''-phospho-D-ribosyl)-4-imidazolecarboxamide + L-Glutamine <=> D-erythro-1-(Imidazol-4-yl)glycerol 3-phosphate + 1-(5'-Phosphoribosyl)-5-amino-4-imidazolecarboxamide + L-Glutamate (R04558, EC 4.3.2.10). Catalysed by imidazole glycerol-phosphate synthase subunit HisF: halTADL_3311; imidazole glycerol-phosphate synthase subunit HisH: halTADL_2319.
6. D-erythro-1-(Imidazol-4-yl)glycerol 3-phosphate => 3-(Imidazol-4-yl)-2-oxopropyl phosphate. D-erythro-1-(Imidazol-4-yl)glycerol 3-phosphate <=> 3-(Imidazol-4-yl)-2-oxopropyl phosphate + H2O (R03457, EC 4.2.1.19). Catalysed by imidazoleglycerol-phosphate dehydratase: halTADL_1797.
7. 3-(Imidazol-4-yl)-2-oxopropyl phosphate => L-Histidinol phosphate. L-Histidinol phosphate + 2-Oxoglutarate <=> 3-(Imidazol-4-yl)-2-oxopropyl phosphate + L-Glutamate (R03243, EC 2.6.1.9). Catalysed by histidinol-phosphate aminotransferase: halTADL_2536.
8. L-Histidinol phosphate => L-Histidinol. Reaction R03013.
9. L-Histidinol => L-Histidinal. L-Histidinol + NAD+ <=> L-Histidinal + NADH + H+ (R03012, EC 1.1.1.23). Catalysed by histidinol dehydrogenase: halTADL_3194.
10. L-Histidinal => L-Histidine. L-Histidinal + H2O + NAD+ <=> L-Histidine + NADH + H+ (R01163, EC 1.1.1.23). Catalysed by histidinol dehydrogenase: halTADL_3194.

## Methionine biosynthesis, aspartate => homoserine => methionine (module M00017, partly present)
1. L-Aspartate => 4-Phospho-L-aspartate. Reaction R00480 (halTADL_1916), as in step 1 of module M00018.
2. 4-Phospho-L-aspartate => L-Aspartate 4-semialdehyde. Reaction R02291 (halTADL_0714), as in step 2 of module M00018.
3. L-Aspartate 4-semialdehyde => L-Homoserine. Reaction R01773 (halTADL_0649), as in step 3 of module M00018. Alternatively: Reaction R01775 (halTADL_0649), as in step 3 of module M00018.
4. L-Homoserine => O-Succinyl-L-homoserine. Succinyl-CoA + L-Homoserine <=> CoA + O-Succinyl-L-homoserine (R01777, EC 2.3.1.46). Catalysed by homoserine O-acetyltransferase/O-succinyltransferase: halTADL_1889.
5. O-Succinyl-L-homoserine => L-Cystathionine. Reaction R03260.
6. From the product of step 3: L-Homoserine => O-Phospho-L-homoserine. Reaction R01771 (halTADL_3360), as in step 4 of module M00018.
7. O-Phospho-L-homoserine => L-Cystathionine. Reaction R13363.
8. L-Cystathionine => L-Homocysteine. Reaction R01286.
9. L-Homocysteine => L-Methionine. 5-Methyltetrahydropteroyltri-L-glutamate + L-Homocysteine <=> Tetrahydropteroyltri-L-glutamate + L-Methionine (R04405, EC 2.1.1.14). Catalysed by 5-methyltetrahydropteroyltriglutamate--homocysteine methyltransferase: halTADL_0178, halTADL_0179.

## Shikimate pathway, phosphoenolpyruvate + erythrose-4P => chorismate (module M00022, partly present)
1. Phosphoenolpyruvate + D-Erythrose 4-phosphate => 2-Dehydro-3-deoxy-D-arabino-heptonate 7-phosphate. Reaction R01826.
2. 2-Dehydro-3-deoxy-D-arabino-heptonate 7-phosphate => 3-Dehydroquinate. Reaction R03083.
3. 3-Dehydroquinate => 3-Dehydroshikimate. 3-Dehydroquinate <=> 3-Dehydroshikimate + H2O (R03084, EC 4.2.1.10). Catalysed by 3-dehydroquinate dehydratase I: halTADL_0997.
4. 3-Dehydroshikimate => Shikimate. Shikimate + NADP+ <=> 3-Dehydroshikimate + NADPH + H+ (R02413, EC 1.1.1.25). Catalysed by shikimate dehydrogenase: halTADL_0935.
5. Shikimate => Shikimate 3-phosphate. ATP + Shikimate <=> ADP + Shikimate 3-phosphate (R02412, EC 2.7.1.71). Catalysed by shikimate kinase: halTADL_2582.
6. Shikimate 3-phosphate => 5-O-(1-Carboxyvinyl)-3-phosphoshikimate. Phosphoenolpyruvate + Shikimate 3-phosphate <=> Orthophosphate + 5-O-(1-Carboxyvinyl)-3-phosphoshikimate (R03460, EC 2.5.1.19). Catalysed by 3-phosphoshikimate 1-carboxyvinyltransferase: halTADL_2327.
7. 5-O-(1-Carboxyvinyl)-3-phosphoshikimate => Chorismate. 5-O-(1-Carboxyvinyl)-3-phosphoshikimate <=> Chorismate + Orthophosphate (R01714, EC 4.2.3.5). Catalysed by chorismate synthase: halTADL_0381.

## Lysine biosynthesis, mediated by LysW, 2-aminoadipate => lysine (module M00031, partly present)
1. L-2-Aminoadipate => LysW-gamma-L-alpha-aminoadipate. Reaction R09775.
2. LysW-gamma-L-alpha-aminoadipate => LysW-gamma-L-alpha-aminoadipyl 6-phosphate. LysW-gamma-L-alpha-aminoadipate + ATP <=> LysW-gamma-L-alpha-aminoadipyl 6-phosphate + ADP (R09776, EC 2.7.2.17). Catalysed by [amino group carrier protein]-L-2-aminoadipate/L-glutamate 6-kinase: halTADL_1875.
3. LysW-gamma-L-alpha-aminoadipyl 6-phosphate => LysW-gamma-L-alpha-aminoadipate 6-semialdehyde. LysW-gamma-L-alpha-aminoadipyl 6-phosphate + NADPH + H+ <=> LysW-gamma-L-alpha-aminoadipate 6-semialdehyde + NADP+ + Orthophosphate (R09777, EC 1.2.1.103). Catalysed by [amino group carrier protein]-6-phospho-L-2-aminoadipate/5-phospho-L-glutamate reductase: halTADL_1874.
4. LysW-gamma-L-alpha-aminoadipate 6-semialdehyde => LysW-gamma-L-lysine. LysW-gamma-L-alpha-aminoadipate 6-semialdehyde + L-Glutamate <=> LysW-gamma-L-lysine + 2-Oxoglutarate (R09778, EC 2.6.1.118). Catalysed by [amino-group carrier protein]-gamma-(L-lysyl/L-ornithyl)-L-glutamate aminotransferase: halTADL_1876.
5. LysW-gamma-L-lysine => L-Lysine. LysW-gamma-L-lysine + H2O <=> L-Lysine + alpha-Aminoadipate carrier protein LysW (R09779, EC 3.5.1.130). Catalysed by [amino group carrier protein]-lysine/ornithine hydrolase: halTADL_1877.

## Phenylalanine biosynthesis, chorismate => phenylpyruvate => phenylalanine (module M00024, partly present)
1. Chorismate <=> Prephenate (R01715, EC 5.4.99.5). Catalysed by chorismate mutase: halTADL_2583.
2. Prephenate => Phenylpyruvate. Prephenate <=> Phenylpyruvate + H2O + CO2 (R01373, EC 4.2.1.51). Catalysed by prephenate dehydratase: halTADL_2073.
3. Phenylpyruvate => L-Phenylalanine. L-Phenylalanine + 2-Oxoglutarate <=> Phenylpyruvate + L-Glutamate (R00694, EC 2.6.1.1, 2.6.1.9). Catalysed by aspartate aminotransferase: halTADL_0403, halTADL_1638, halTADL_3081; histidinol-phosphate aminotransferase: halTADL_2536.

## Tyrosine biosynthesis, chorismate => HPP => tyrosine (module M00025, partly present)
1. Chorismate => Prephenate. Reaction R01715 (halTADL_2583), as in step 1 of module M00024.
2. Prephenate => 3-(4-Hydroxyphenyl)pyruvate. Prephenate + NAD+ <=> 3-(4-Hydroxyphenyl)pyruvate + CO2 + NADH + H+ (R01728, EC 1.3.1.12). Catalysed by prephenate dehydrogenase: halTADL_1168.
3. 3-(4-Hydroxyphenyl)pyruvate => L-Tyrosine. L-Tyrosine + 2-Oxoglutarate <=> 3-(4-Hydroxyphenyl)pyruvate + L-Glutamate (R00734, EC 2.6.1.1, 2.6.1.9). Catalysed by aspartate aminotransferase: halTADL_0403, halTADL_1638, halTADL_3081; histidinol-phosphate aminotransferase: halTADL_2536.

## Serine biosynthesis, glycerate-3P => serine (module M00020, partly present)
1. 3-Phospho-D-glycerate <=> 3-Phosphonooxypyruvate. 3-Phospho-D-glycerate + NAD+ <=> 3-Phosphonooxypyruvate + NADH + H+ (R01513, EC 1.1.1.95). Catalysed by D-3-phosphoglycerate dehydrogenase / 2-oxoglutarate reductase: halTADL_0088, halTADL_0315, halTADL_0558, halTADL_0685, halTADL_2045, halTADL_2670.
2. 3-Phosphonooxypyruvate <=> O-Phospho-L-serine. Reaction R04173.
3. O-Phospho-L-serine => L-Serine. O-Phospho-L-serine + H2O <=> L-Serine + Orthophosphate (R00582, EC 3.1.3.3). Catalysed by phosphoserine phosphatase: halTADL_2046.

## Further reactions
- N-Acetyl-L-citrulline => L-Citrulline. N-Acetyl-L-citrulline + H2O <=> Acetate + L-Citrulline (R09107, EC 3.5.1.16). Catalysed by acetylornithine deacetylase: halTADL_0826.
- L-Threonine => 2-Oxobutanoate. L-Threonine <=> 2-Oxobutanoate + Ammonia (R00996, EC 4.3.1.19). Catalysed by threonine dehydratase: halTADL_1933.
- L-Methionine => S-Adenosyl-L-methionine. Orthophosphate + Diphosphate + S-Adenosyl-L-methionine <=> ATP + L-Methionine + H2O (R00177, EC 2.5.1.6). Catalysed by S-adenosylmethionine synthetase: halTADL_3028.
- N-Acetylornithine => L-Ornithine. N-Acetylornithine + H2O <=> Acetate + L-Ornithine (R00669, EC 3.5.1.16). Catalysed by acetylornithine deacetylase: halTADL_0826.
- L-Arginine => L-Ornithine + Urea. L-Arginine + H2O <=> L-Ornithine + Urea (R00551, EC 3.5.3.1). Catalysed by arginase: halTADL_0463.
- D-Ribulose 5-phosphate <=> D-Ribose 5-phosphate. D-Ribose 5-phosphate <=> D-Ribulose 5-phosphate (R01056, EC 5.3.1.6). Catalysed by ribose 5-phosphate isomerase A: halTADL_1707.
- D-Fructose 1,6-bisphosphate <=> D-Glyceraldehyde 3-phosphate. D-Fructose 1,6-bisphosphate <=> Glycerone phosphate + D-Glyceraldehyde 3-phosphate (R01068, EC 4.1.2.13). Catalysed by fructose-bisphosphate aldolase, class II: halTADL_3223; fructose-bisphosphate aldolase, class I: halTADL_3234, halTADL_3293; fructose-bisphosphate aldolase / 2-amino-3,7-dideoxy-D-threo-hept-6-ulosonate synthase: halTADL_0575.
- L-Arogenate => L-Phenylalanine. L-Arogenate <=> L-Phenylalanine + H2O + CO2 (R00691, EC 4.2.1.51). Catalysed by prephenate dehydratase: halTADL_2073.
- D-Ribose 5-phosphate => 5-Phospho-alpha-D-ribose 1-diphosphate. ATP + D-Ribose 5-phosphate <=> AMP + 5-Phospho-alpha-D-ribose 1-diphosphate (R01049, EC 2.7.6.1). Catalysed by ribose-phosphate pyrophosphokinase: halTADL_1742.
- 3-Methyl-2-oxobutanoic acid => alpha-Isopropylmalate. alpha-Isopropylmalate + CoA <=> Acetyl-CoA + 3-Methyl-2-oxobutanoic acid + H2O (R01213, EC 2.3.3.13). Catalysed by 2-isopropylmalate synthase: halTADL_0359.
- alpha-Isopropylmalate => (2R,3S)-3-Isopropylmalate. (2R,3S)-3-Isopropylmalate <=> alpha-Isopropylmalate (R10170, EC 4.2.1.33). Catalysed by 3-isopropylmalate/(R)-2-methylmalate dehydratase large subunit: halTADL_0364; 3-isopropylmalate/(R)-2-methylmalate dehydratase small subunit: halTADL_0365.
- (2R,3S)-3-Isopropylmalate => 4-Methyl-2-oxopentanoate. (2R,3S)-3-Isopropylmalate + NAD+ <=> 4-Methyl-2-oxopentanoate + CO2 + NADH + H+ (R10052, EC 1.1.1.85). Catalysed by 3-isopropylmalate dehydrogenase: halTADL_0366.
- L-Aspartate <=> Oxaloacetate. L-Aspartate + 2-Oxoglutarate <=> Oxaloacetate + L-Glutamate (R00355, EC 2.6.1.1). Catalysed by aspartate aminotransferase: halTADL_0403, halTADL_1638, halTADL_3081.
- L-Aspartate => L-Asparagine. ATP + L-Aspartate + L-Glutamine + H2O <=> AMP + Diphosphate + L-Asparagine + L-Glutamate (R00578, EC 6.3.5.4). Catalysed by asparagine synthase (glutamine-hydrolysing): halTADL_2723.
- L-Glutamate => L-Glutamine. ATP + L-Glutamate + Ammonia <=> ADP + Orthophosphate + L-Glutamine (R00253, EC 6.3.1.2). Catalysed by glutamine synthetase: halTADL_3423.
- Glycine <=> L-Serine. 5,10-Methylenetetrahydrofolate + Glycine + H2O <=> Tetrahydrofolate + L-Serine (R00945, EC 2.1.2.1). Catalysed by glycine hydroxymethyltransferase: halTADL_3114.
- L-Serine => Pyruvate. L-Serine <=> Pyruvate + Ammonia (R00220, EC 4.3.1.19). Catalysed by threonine dehydratase: halTADL_1933.
- (S)-1-Pyrroline-5-carboxylate => L-Proline. L-Proline + NAD+ <=> (S)-1-Pyrroline-5-carboxylate + NADH + H+ (R01248, EC 1.5.1.2). Catalysed by pyrroline-5-carboxylate reductase: halTADL_2360.
- O-Phospho-L-serine => L-Cysteine. O-Phospho-L-serine + Hydrogen sulfide <=> L-Cysteine + Orthophosphate (R07274, EC 2.5.1.47). Catalysed by cysteine synthase: halTADL_1755.
- L-Histidinol => L-Histidine. L-Histidinol + 2 NAD+ + H2O <=> L-Histidine + 2 NADH + 2 H+ (R01158, EC 1.1.1.23). Catalysed by histidinol dehydrogenase: halTADL_3194.
- L-Leucine <=> 4-Methyl-2-oxopentanoate. L-Leucine + 2-Oxoglutarate <=> 4-Methyl-2-oxopentanoate + L-Glutamate (R01090, EC 2.6.1.42). Catalysed by branched-chain amino acid aminotransferase: halTADL_0931, halTADL_1961.

## Modules complete in this genome
- Valine/isoleucine biosynthesis, pyruvate => valine / 2-oxobutanoate => isoleucine (M00019)
- Cysteine biosynthesis, serine => cysteine (M00021)
- Tryptophan biosynthesis, chorismate => tryptophan (M00023)
- Citrate cycle, first carbon oxidation, oxaloacetate => 2-oxoglutarate (M00010)
- Glycolysis, core module involving three-carbon compounds (M00002)
- PRPP biosynthesis, ribose-5P => PRPP (M00005)
- Proline biosynthesis, glutamate => proline (M00015)
- Threonine biosynthesis, aspartate => homoserine => threonine (M00018)
- Ornithine biosynthesis, mediated by LysW, glutamate => ornithine (M00763)
- Isoleucine biosynthesis, pyruvate => 2-oxobutanoate (M00535)
- Isoleucine biosynthesis, threonine => 2-oxobutanoate => isoleucine (M00570)
- Leucine biosynthesis, 2-oxoisovalerate => 2-oxoisocaproate (M00432)
- Arginine biosynthesis, ornithine => arginine (M00844)
